Reactions with no subsystem in Geobacter metallireducens (part 2 of 3)
Subsystem of Geobacter metallireducens GS-15 SEED model (ModelSEED/ProjectNotebooks), a genome-scale metabolic model of Geobacter metallireducens. It holds 480 reactions and 335 genes.

151. 4-methyl-3-oxo-pentanoyl-ACP:NADP+ oxidoreductase, EC 1.1.1.0
   NADPH + H+ + 4-methyl-3-oxo-pentanoyl-ACP <=> NADP + 4-methyl-3-hydroxy-pentanoyl-ACP  (cytosol)
   Genes: peg.1440

152. 4-methyl-3-hydroxy-pentanoyl-ACP hydro-lyase, EC 4.2.1.0
   4-methyl-3-hydroxy-pentanoyl-ACP <=> H2O + 4-methyl-trans-pent-2-enoyl-ACP  (cytosol)
   Genes: peg.2598

153. 4-methyl-trans-pent-2-enoyl-ACP:NAD+ oxidoreductase (A-specific), EC 1.3.1.0
   NADH + H+ + 4-methyl-trans-pent-2-enoyl-ACP => NAD + 4-methyl-pentanoyl-ACP  (cytosol)
   Genes: peg.2912

154. 4-methyl-pentanoyl-ACP:malonyl-[acyl-carrier-protein] C-acyltransferase (decarboxylating), EC 2.3.1.0
   H+ + Malonyl-acyl-carrierprotein- + 4-methyl-pentanoyl-ACP => CO2 + ACP + 6-methyl-3-oxo-heptanoyl-ACP  (cytosol)
   Genes: peg.1438 and peg.1442

155. 6-methyl-3-oxo-heptanoyl-ACP:NADP+ oxidoreductase, EC 1.1.1.0
   NADPH + H+ + 6-methyl-3-oxo-heptanoyl-ACP <=> NADP + 6-methyl-3-hydroxy-heptanoyl-ACP  (cytosol)
   Genes: peg.1440

156. 6-methyl-3-hydroxy-heptanoyl-ACP hydro-lyase, EC 4.2.1.0
   6-methyl-3-hydroxy-heptanoyl-ACP <=> H2O + 6-methyl-trans-hept-2-enoyl-ACP  (cytosol)
   Genes: peg.2598

157. 6-methyl-trans-hept-2-enoyl-ACP:NAD+ oxidoreductase (A-specific), EC 1.3.1.0
   NADH + H+ + 6-methyl-trans-hept-2-enoyl-ACP => NAD + 6-methyl-heptanoyl-ACP  (cytosol)
   Genes: peg.2912

158. 6-methyl-heptanoyl-ACP:malonyl-[acyl-carrier-protein] C-acyltransferase (decarboxylating), EC 2.3.1.0
   H+ + Malonyl-acyl-carrierprotein- + 6-methyl-heptanoyl-ACP => CO2 + ACP + 8-methyl-3-oxo-nonanoyl-ACP  (cytosol)
   Genes: peg.1438 and peg.1442

159. 8-methyl-3-oxo-nonanoyl-ACP:NADP+ oxidoreductase, EC 1.1.1.0
   NADPH + H+ + 8-methyl-3-oxo-nonanoyl-ACP <=> NADP + 8-methyl-3-hydroxy-nonanoyl-ACP  (cytosol)
   Genes: peg.1440

160. 8-methyl-3-hydroxy-nonanoyl-ACP hydro-lyase, EC 4.2.1.0
   8-methyl-3-hydroxy-nonanoyl-ACP <=> H2O + 8-methyl-trans-non-2-enoyl-ACP  (cytosol)
   Genes: peg.2598

161. 8-methyl-trans-non-2-enoyl-ACP:NAD+ oxidoreductase (A-specific), EC 1.3.1.0
   NADH + H+ + 8-methyl-trans-non-2-enoyl-ACP => NAD + 8-methyl-nonanoyl-ACP  (cytosol)
   Genes: peg.2912

162. 8-methyl-nonanoyl-ACP:malonyl-[acyl-carrier-protein] C-acyltransferase (decarboxylating), EC 2.3.1.0
   H+ + Malonyl-acyl-carrierprotein- + 8-methyl-nonanoyl-ACP => CO2 + ACP + 10-methyl-3-oxo-undecanoyl-ACP  (cytosol)
   Genes: peg.1438 and peg.1442

163. 10-methyl-3-oxo-undecanoyl-ACP:NADP+ oxidoreductase, EC 1.1.1.0
   NADPH + H+ + 10-methyl-3-oxo-undecanoyl-ACP <=> NADP + 10-methyl-3-hydroxy-undecanoyl-ACP  (cytosol)
   Genes: peg.1440

164. 10-methyl-3-hydroxy-undecanoyl-ACP hydro-lyase, EC 4.2.1.0
   10-methyl-3-hydroxy-undecanoyl-ACP <=> H2O + 10-methyl-trans-undec-2-enoyl-ACP  (cytosol)
   Genes: peg.2598

165. 10-methyl-trans-undec-2-enoyl-ACP:NAD+ oxidoreductase (A-specific), EC 1.3.1.0
   NADH + H+ + 10-methyl-trans-undec-2-enoyl-ACP => NAD + 10-methyl-undecanoyl-ACP  (cytosol)
   Genes: peg.2912

166. 10-methyl-undecanoyl-ACP:malonyl-[acyl-carrier-protein] C-acyltransferase (decarboxylating), EC 2.3.1.0
   H+ + Malonyl-acyl-carrierprotein- + 10-methyl-undecanoyl-ACP => CO2 + ACP + 12-methyl-3-oxo-tridecanoyl-ACP  (cytosol)
   Genes: peg.1438 and peg.1442

167. 12-methyl-3-oxo-tridecanoyl-ACP:NADP+ oxidoreductase, EC 1.1.1.0
   NADPH + H+ + 12-methyl-3-oxo-tridecanoyl-ACP <=> NADP + 12-methyl-3-hydroxy-tridecanoyl-ACP  (cytosol)
   Genes: peg.1440

168. 12-methyl-3-hydroxy-tridecanoyl-ACP hydro-lyase, EC 4.2.1.0
   12-methyl-3-hydroxy-tridecanoyl-ACP <=> H2O + 12-methyl-trans-tridec-2-enoyl-ACP  (cytosol)
   Genes: peg.2598

169. 12-methyl-trans-tridec-2-enoyl-ACP:NAD+ oxidoreductase (A-specific), EC 1.3.1.0
   NADH + H+ + 12-methyl-trans-tridec-2-enoyl-ACP => NAD + 12-methyl-tridecanoyl-ACP  (cytosol)
   Genes: peg.2912

170. 12-methyl-tridecanoyl-ACP:malonyl-[acyl-carrier-protein] C-acyltransferase (decarboxylating), EC 2.3.1.0
   H+ + Malonyl-acyl-carrierprotein- + 12-methyl-tridecanoyl-ACP => CO2 + ACP + 14-methyl-3-oxo-pentadecanoyl-ACP  (cytosol)
   Genes: peg.1438 and peg.1442

171. 14-methyl-3-oxo-pentadecanoyl-ACP:NADP+ oxidoreductase, EC 1.1.1.0
   NADPH + H+ + 14-methyl-3-oxo-pentadecanoyl-ACP <=> NADP + 14-methyl-3-hydroxy-pentadecanoyl-ACP  (cytosol)
   Genes: peg.1440

172. 14-methyl-3-hydroxy-pentadecanoyl-ACP hydro-lyase, EC 4.2.1.0
   14-methyl-3-hydroxy-pentadecanoyl-ACP <=> H2O + 14-methyl-trans-pentadec-2-enoyl-ACP  (cytosol)
   Genes: peg.2598

173. 14-methyl-trans-pentadec-2-enoyl-ACP:NAD+ oxidoreductase (A-specific), EC 1.3.1.0
   NADH + H+ + 14-methyl-trans-pentadec-2-enoyl-ACP => NAD + 14-methyl-pentadecanoyl-ACP  (cytosol)
   Genes: peg.2912

174. 1-tetradec-7-enoyl-sn-glycerol 3-phosphate O-acyltransferase (n-C14:1), EC 2.3.1.51
   Tetradecenoyl-ACP + 1-tetradec-7-enoyl-sn-glycerol 3-phosphate => ACP + 1,2-ditetradec-7-enoyl-sn-glycerol 3-phosphate  (cytosol)
   Genes: peg.375

175. CDP-diacylglycerol synthetase (n-C14:1), EC 2.7.7.41
   CTP + 1,2-ditetradec-7-enoyl-sn-glycerol 3-phosphate <=> PPi + CDP-1,2-ditetradec-7-enoylglycerol  (cytosol)
   Genes: peg.1933

176. Phosphatidylserine syntase (n-C14:1), EC 2.7.8.8
   L-Serine + CDP-1,2-ditetradec-7-enoylglycerol => CMP + H+ + phosphatidylserine ditetradec-7-enoyl  (cytosol)
   Genes: peg.1942

177. Phosphatidylserine decarboxylase (n-C14:1), EC 4.1.1.65
   2 H+ + phosphatidylserine ditetradec-7-enoyl <=> CO2 + phosphatidylethanolamine ditetradec-7-enoyl  (cytosol)
   Genes: peg.1941

178. Phosphatidylglycerol synthase (n-C14:1), EC 2.7.8.5
   Glycerol-3-phosphate + CDP-1,2-ditetradec-7-enoylglycerol <=> CMP + Phosphatidylglycerophosphate ditetradec-7-enoyl  (cytosol)
   Genes: peg.886

179. phosphatidylglycerol phosphate phosphatase (n-C14:1), EC 3.1.3.27
   H2O + Phosphatidylglycerophosphate ditetradec-7-enoyl => Phosphate + H+ + Phosphatidylglycerol ditetradec-7-enoyl  (cytosol)
   Genes: peg.226

180. diacylglycerol kinase (n-C14:1), EC 2.7.1.107
   ATP + 1,2-Diacyl-sn-glycerol ditetradec-7-enoyl <=> ADP + 1,2-ditetradec-7-enoyl-sn-glycerol 3-phosphate  (cytosol)
   Genes: peg.2810

181. glycerol-3-phosphate acyltransferase (C12:0), EC 2.3.1.15
   Glycerol-3-phosphate + Dodecanoyl-ACP => ACP + 1-dodecanoyl-sn-glycerol 3-phosphate  (cytosol)
   Genes: peg.1437 and peg.2897

182. 1-tetradecanoyl-sn-glycerol 3-phosphate O-acyltransferase (n-C12:0), EC 2.3.1.51
   Dodecanoyl-ACP + 1-dodecanoyl-sn-glycerol 3-phosphate => ACP + 1,2-didodecanoyl-sn-glycerol 3-phosphate  (cytosol)
   Genes: peg.375

183. CDP-diacylglycerol synthetase (n-C12:0), EC 2.7.7.41
   CTP + 1,2-didodecanoyl-sn-glycerol 3-phosphate <=> PPi + CDP-1,2-didodecanoylglycerol  (cytosol)
   Genes: peg.1933

184. Phosphatidylglycerol synthase (n-C12:0), EC 2.7.8.5
   Glycerol-3-phosphate + CDP-1,2-didodecanoylglycerol <=> CMP + Phosphatidylglycerophosphate didodecanoyl  (cytosol)
   Genes: peg.886

185. phosphatidylglycerol phosphate phosphatase (n-C14:0), EC 3.1.3.27
   H2O + Phosphatidylglycerophosphate didodecanoyl => Phosphate + H+ + Phosphatidylglycerol didodecanoyl  (cytosol)
   Genes: peg.226

186. Phosphatidylserine syntase (n-C12:0), EC 2.7.8.8
   L-Serine + CDP-1,2-didodecanoylglycerol => CMP + H+ + phosphatidylserine didodecanoyl  (cytosol)
   Genes: peg.1942

187. Phosphatidylserine decarboxylase (n-C12:0), EC 4.1.1.65
   2 H+ + phosphatidylserine didodecanoyl <=> CO2 + phosphatidylethanolamine didodecanoyl  (cytosol)
   Genes: peg.1941

188. diacylglycerol kinase (n-C12:0), EC 2.7.1.107
   ATP + 1,2-Diacyl-sn-glycerol didodecanoyl <=> ADP + 1,2-didodecanoyl-sn-glycerol 3-phosphate  (cytosol)
   Genes: peg.2810

189. Gly-Try aminopeptidase, EC 3.4.11.2
   H2O + Gly-Tyr <=> Glycine + L-Tyrosine  (cytosol)
   Genes: (peg.1057) or (peg.3336) or (peg.675)

190. Gly-Phe aminopeptidase, EC 3.4.11.2
   H2O + Gly-Phe <=> Glycine + L-Phenylalanine  (cytosol)
   Genes: (peg.1057) or (peg.3336) or (peg.675)

191. aminopeptidase, EC 3.4.11.2
   H2O + gly-asp-L <=> Glycine + L-Aspartate  (cytosol)
   Genes: (peg.1057) or (peg.3336) or (peg.675)

192. Gly-Leu aminopeptidase, EC 3.4.11.2
   H2O + Gly-Leu <=> Glycine + L-Leucine  (cytosol)
   Genes: (peg.1057) or (peg.3336) or (peg.675)

193. Protein synthesis (B. subtilis)
   0.4928 L-Glutamate + 0.7723 Glycine + 0.5051 L-Alanine + 0.6114 L-Lysine + 0.2801 L-Aspartate + 0.3653 L-Arginine + 0.4928 L-Glutamine + 0.4091 L-Serine + 0.2145 L-Methionine + 0.1028 L-Tryptophan + 0.3329 L-Phenylalanine + 0.2097 L-Tyrosine + 0.1073 L-Cysteine + 0.6555 L-Leucine + 0.1546 L-Histidine + 0.3041 L-Proline + 0.2801 L-Asparagine + 0.5807 L-Valine + 0.3526 L-Threonine + 0.5107 L-Isoleucine <=> Protein  (cytosol)
   Genes: peg.1031 and peg.1195 and peg.1198 and peg.120 and peg.1252 and peg.1254 and peg.1255 and peg.1256 and peg.1257 and peg.1275 and peg.136 and peg.138 and peg.139 and peg.1429 and peg.1436 and peg.1573 and peg.1750 and peg.1928 and peg.2053 and peg.2154 and peg.2176 and peg.232 and peg.2429 and peg.2430 and peg.2541 and peg.2544 and peg.2565 and peg.2567 and peg.2604 and peg.2853 and peg.3011 and peg.3013 and peg.3014 and peg.3036 and peg.3041 and peg.3228 and peg.3229 and peg.3315 and peg.3496 and peg.3532 and peg.363 and peg.389 and peg.403 and peg.634 and peg.635 and peg.639 and peg.643 and peg.644 and peg.645 and peg.648 and peg.649 and peg.652 and peg.653 and peg.654 and peg.655 and peg.656 and peg.657 and peg.658 and peg.659 and peg.660 and peg.661 and peg.662 and peg.663 and peg.664 and peg.665 and peg.666 and peg.667 and peg.668 and peg.669 and peg.670 and peg.671 and peg.672 and peg.676 and peg.677 and peg.678 and peg.679 and peg.681

194. aminopeptidase, EC 3.4.11.2
   H2O + Gly-Met <=> Glycine + L-Methionine  (cytosol)
   Genes: (peg.1057) or (peg.3336) or (peg.675)

195. Gly-Cys aminopeptidase, EC 3.4.11.2
   H2O + Gly-Cys <=> Glycine + L-Cysteine  (cytosol)
   Genes: (peg.1057) or (peg.3336) or (peg.675)

196. aminopeptidase
   H2O + gly-glu-L <=> L-Glutamate + Glycine  (cytosol)
   Genes: (peg.1057) or (peg.3336) or (peg.675)

197. L-Phenylalanine:2-oxoglutarate aminotransferase, EC 2.6.1.1
   2-Oxoglutarate + L-Phenylalanine <=> L-Glutamate + Phenylpyruvate  (cytosol)
   Genes: peg.397

198. aminopeptidase
   H2O + ala-L-glu-L <=> L-Glutamate + L-Alanine  (cytosol)
   Genes: (peg.1057) or (peg.3336) or (peg.675)

199. L-Glutamate 1-carboxy-lyase, EC 4.1.1.15
   L-Glutamate + H+ => CO2 + GABA  (cytosol)
   Genes: peg.1961

200. L-Tyrosine:2-oxoglutarate aminotransferase, EC 2.6.1.1
   2-Oxoglutarate + L-Tyrosine <=> L-Glutamate + p-hydroxyphenylpyruvate  (cytosol)
   Genes: peg.397

201. 10-Formyltetrahydrofolate:L-glutamate ligase (ADP-forming), EC 6.3.2.12
   ATP + L-Glutamate + 10-Formyltetrahydrofolate => ADP + Phosphate + H+ + 10-Formyl-THF-L-glutamate  (cytosol)
   Genes: peg.2643

202. L-Aspartate:2-oxoglutarate aminotransferase, EC 2.6.1.1
   2-Oxoglutarate + L-Aspartate <=> L-Glutamate + Oxaloacetate  (cytosol)
   Genes: GAP FILLING

203. N-Succinyl-L-2,6-diaminoheptanedioate:2-ocoglytarate, EC 2.6.1.17
   2-Oxoglutarate + N-Succinyl-L-2,6-diaminopimelate <=> L-Glutamate + N-Succinyl-L-2-amino-6-oxopimelate  (cytosol)
   Genes: GAP FILLING

204. Succinyl-CoA:2,3,4,5-tetrahydropyridine-2,6-dicarboxylate, EC 2.3.1.117
   H2O + Succinyl-CoA + tetrahydrodipicolinate <=> CoA + N-Succinyl-L-2-amino-6-oxopimelate  (cytosol)
   Genes: GAP FILLING

205. aminopeptidase
   H2O + H+ + met-L-ala-L <=> L-Alanine + L-Methionine  (cytosol)
   Genes: (peg.1057) or (peg.3336) or (peg.675)

206. aminopeptidase, EC 3.4.11.2
   H2O + ala-L-Thr-L <=> L-Alanine + L-Threonine  (cytosol)
   Genes: (peg.1057) or (peg.3336) or (peg.675)

207. aminopeptidase, EC 3.4.11.2
   H2O + Ala-Leu <=> L-Alanine + L-Leucine  (cytosol)
   Genes: (peg.1057) or (peg.3336) or (peg.675)

208. aminopeptidase, EC 3.4.11.2
   H2O + Ala-His <=> L-Alanine + L-Histidine  (cytosol)
   Genes: (peg.1057) or (peg.3336) or (peg.675)

209. N-Acetylmuramoyl-Ala amidohydrolase, EC 3.5.1.28
   H2O + N-Acetylmuramoyl-Ala <=> L-Alanine + N-Acetyl-D-muramoate  (cytosol)
   Genes: peg.1755

210. aminopeptidase, EC 3.4.11.2
   H2O + Ala-Gln <=> L-Alanine + L-Glutamine  (cytosol)
   Genes: (peg.1057) or (peg.3336) or (peg.675)

211. aminopeptidase, EC 3.4.13.18
   H2O + L-alanylglycine <=> Glycine + L-Alanine  (cytosol)
   Genes: (peg.1057) or (peg.3336) or (peg.675)

212. membrane alanyl aminopeptidase, EC 3.4.11.2
   H2O + Cys-Gly <=> Glycine + L-Cysteine  (cytosol)
   Genes: (peg.1057) or (peg.3336) or (peg.675)

213. aminopeptidase, EC 3.4.13.18
   H2O + Gly-Gln <=> Glycine + L-Glutamine  (cytosol)
   Genes: (peg.1057) or (peg.3336) or (peg.675)

214. aminopeptidase, EC 3.4.11.2
   H2O + gly-asn-L <=> Glycine + L-Asparagine  (cytosol)
   Genes: (peg.1057) or (peg.3336) or (peg.675)

215. Carbon-dioxide:L-glutamine amido-ligase (ADP-forming,, EC 6.3.5.5
   H2O + 2 ATP + L-Glutamine + H2CO3 => 2 ADP + Phosphate + L-Glutamate + H+ + Carbamoylphosphate  (cytosol)
   Genes: (peg.2088 and peg.2091) or (peg.2088 and peg.688)

216. Carbamoyl-phosphate:L-aspartate carbamoyltransferase, EC 2.1.3.2
   L-Aspartate + Carbamoylphosphate => Phosphate + 2 H+ + N-Carbamoyl-L-aspartate  (cytosol)
   Genes: peg.2086

217. (S)-Dihydroorotate amidohydrolase, EC 3.5.2.3
   H2O + S-Dihydroorotate <=> H+ + N-Carbamoyl-L-aspartate  (cytosol)
   Genes: peg.2087

218. rxn05144
   L-Glutamine + Glyceraldehyde3-phosphate + D-Ribulose5-phosphate => 3 H2O + Phosphate + Pyridoxal phosphate + L-Glutamate + 2 H+  (cytosol)
   Genes: GAP FILLING

219. L-Cysteine L-homocysteine-lyase (deaminating), EC 4.4.1.1
   H2O + L-Cysteine => NH3 + Pyruvate + H2S  (cytosol)
   Genes: peg.726

220. thiazole phosphate synthesis
   ATP + L-Tyrosine + L-Cysteine + 1-deoxy-D-xylulose5-phosphate => H2O + CO2 + PPi + AMP + L-Alanine + 4-Methyl-5--2-phosphoethyl-thiazole + 4-Hydroxy-benzylalcohol  (cytosol)
   Genes: (peg.1084 and peg.3165 and peg.3166) or (peg.1619 and peg.3165 and peg.3166) or (peg.3165 and peg.3166 and peg.823) or (peg.3165 and peg.3166 and peg.947)

221. aminopeptidase, EC 3.4.11.2
   H2O + ala-L-asp-L <=> L-Alanine + L-Aspartate  (cytosol)
   Genes: (peg.1057) or (peg.3336) or (peg.675)

222. UDP-N-acetylmuramate:L-alanine ligase (ADP-forming), EC 6.3.2.8
   ATP + L-Alanine + UDP-MurNAc => ADP + Phosphate + H+ + UDP-N-acetylmuramoyl-L-alanine  (cytosol)
   Genes: peg.441

223. UDP-N-acetylmuramoyl-L-alanine:D-glutamate ligase(ADP-forming), EC 6.3.2.9
   ATP + D-Glutamate + UDP-N-acetylmuramoyl-L-alanine => ADP + Phosphate + H+ + UDP-N-acetylmuramoyl-L-alanyl-D-glutamate  (cytosol)
   Genes: peg.438

224. L-Aspartic acid:oxygen oxidoreductase (deaminating), EC 1.4.3.2
   H2O + O2 + L-Aspartate => NH3 + H2O2 + Oxaloacetate  (cytosol)
   Genes: (peg.1567) or (peg.3143)

225. L-Aspartate 1-carboxy-lyase, EC 4.1.1.11
   L-Aspartate + H+ => CO2 + beta-Alanine  (cytosol)
   Genes: GAP FILLING

226. L-methionine:oxidized-thioredoxin S-oxidoreductase, EC 1.8.4.13
   H2O + L-Methionine + trdox <=> L-Methionine S-oxide + trdrd  (cytosol)
   Genes: (peg.253) or (peg.298)

227. hydrogen peroxide reductase (thioredoxin), EC 1.11.1.-
   H2O2 + trdrd => 2 H2O + trdox  (cytosol)
   Genes: (peg.1224) or (peg.2464)

228. Ribonucleotide reductase: ADP, EC 1.17.4.1
   ADP + trdrd => H2O + dADP + trdox  (cytosol)
   Genes: GAP FILLING

229. guanylate kinase (GMP:dATP), EC 2.7.4.8
   dATP + GMP <=> GDP + dADP  (cytosol)
   Genes: peg.2571

230. ATP:nucleoside-diphosphate phosphatransferase, EC 2.7.4.6
   ATP + dADP <=> ADP + dATP  (cytosol)
   Genes: peg.3200

231. DNA synthesis
   0.884 dATP + 0.6692 dGTP + 0.6684 dCTP + 0.8807 TTP <=> 3.1023 PPi + DNA  (cytosol)
   Genes: (peg.152 and peg.1571 and peg.1572 and peg.1742 and peg.1782 and peg.2275 and peg.2542 and peg.2563 and peg.2922 and peg.3313 and peg.3397 and peg.374 and peg.406 and peg.68 and peg.69 and peg.774 and peg.966) or (peg.152 and peg.1571 and peg.1572 and peg.1742 and peg.2275 and peg.2542 and peg.2563 and peg.2922 and peg.3172 and peg.3313 and peg.3397 and peg.374 and peg.406 and peg.68 and peg.69 and peg.774 and peg.966)

232. Ribonucleotide reductase: GTP, EC 1.17.4.2
   GTP + trdrd => H2O + dGTP + trdox  (cytosol)
   Genes: GAP FILLING

233. ATP:nucleoside-diphosphate phosphatransferase, EC 2.7.4.6
   ATP + dGDP <=> ADP + dGTP  (cytosol)
   Genes: peg.3200

234. Ribonucleotide reductase: CTP, EC 1.17.4.2
   CTP + trdrd => H2O + dCTP + trdox  (cytosol)
   Genes: GAP FILLING

235. dCTP aminohydrolase, EC 3.5.4.13
   H2O + H+ + dCTP => NH3 + dUTP  (cytosol)
   Genes: GAP FILLING

236. (S)-Hydroxyhexanoyl-CoA hydro-lyase, EC 4.2.1.17
   (S)-Hydroxyhexanoyl-CoA <=> H2O + (2E)-Hexenoyl-CoA  (cytosol)
   Genes: (peg.1537) or (peg.1540) or (peg.1545) or (peg.1670) or (peg.1902) or (peg.3260) or (peg.934)

237. acyl-CoA dehydrogenase (hexanoyl-CoA), EC 1.3.99.3
   NADH + H+ + (2E)-Hexenoyl-CoA => NAD + Hexanoyl-CoA  (cytosol)
   Genes: peg.3282 and peg.3283

238. Indole-3-acetamide amidohydrolase, EC 3.5.1.4
   H2O + Indole-3-acetamide => NH3 + Indoleacetate  (cytosol)
   Genes: peg.3504

239. FACOAL170(ISO), EC 6.2.1.3
   ATP + CoA + H+ + fa11 => PPi + AMP + fa11coa  (cytosol)
   Genes: (peg.1310) or (peg.1451) or (peg.1633)

240. Ammonia transport via diffusion
   NH3 [extracellular] <=> NH3 [cytosol]
   Genes: peg.722

241. Heme O synthase, EC 2.5.1.-
   H2O + Heme + Farnesyldiphosphate <=> PPi + hemeO  (cytosol)
   Genes: peg.283

242. Propanoate:CoA ligase (ADP-forming), EC 6.2.1.13
   ATP + CoA + Propionate <=> ADP + Phosphate + Propionyl-CoA  (cytosol)
   Genes: peg.2584

243. Octadecanoate transport via proton symport
   H+ [extracellular] + ocdca [extracellular] <=> H+ [cytosol] + ocdca [cytosol]
   Genes: peg.1376

244. fatty-acid--CoA ligase (octadecanoate), EC 6.2.1.3
   ATP + CoA + H+ + ocdca => PPi + AMP + strcoa  (cytosol)
   Genes: (peg.1310) or (peg.1451) or (peg.1633)

245. Mercury (Hg+2) ABC transporter
   H2O [cytosol] + ATP [cytosol] + Hg2+ [cytosol] => ADP [cytosol] + Phosphate [cytosol] + H+ [cytosol] + Hg2+ [extracellular]
   Genes: peg.2750

246. 4-hydroxyphenylacetate,NADH:oxygen oxidoreductase (3-hydroxylating), EC 1.14.13.3
   NADH + O2 + H+ + 4-Hydroxyphenylacetate => H2O + NAD + Homoprotocatechuate  (cytosol)
   Genes: peg.1548

247. L-Valine-ABC transport, EC 3.6.3.22
   H2O [cytosol] + ATP [cytosol] + L-Valine [extracellular] => ADP [cytosol] + Phosphate [cytosol] + H+ [cytosol] + L-Valine [cytosol]
   Genes: peg.1877 and peg.1878 and peg.2230 and peg.2231 and peg.2232

248. isoheptadecanoyl-lipoteichoic acid synthesis (n=24), linked, N-acetylglucosamine substituted, EC 2.7.8.-
   24 UDP-N-acetylglucosamine + Isoheptadecanoyllipoteichoic acid (n=24), linked, unsubstituted <=> 24 UDP + Isoheptadecanoyllipoteichoic acid (n=24), linked, N-acetyl-D-glucosamine  (cytosol)
   Genes: peg.1346

249. ATP:GTP 3'-pyrophosphotransferase, EC 2.7.6.5
   ATP + GTP <=> AMP + Guanosine 5'-triphosphate,3'-diphosphate  (cytosol)
   Genes: peg.2569

250. magnesium transport in/out via permease (no H+), EC 1.A.35.-.-
   Mg [extracellular] => Mg [cytosol]
   Genes: (peg.1756) or (peg.197)

251. 2,3-Dihydroxy-3-methylbutanoate:NADP+ oxidoreductase (isomerizing), EC 1.1.1.86
   NADPH + H+ + ALCTT <=> NADP + 2,3-Dihydroxy-isovalerate  (cytosol)
   Genes: peg.1940

252. glycerol-3-phosphate acyltransferase (C18:0), EC 2.3.1.15
   Glycerol-3-phosphate + Octadecanoyl-ACP => ACP + 1-octadecanoyl-sn-glycerol 3-phosphate  (cytosol)
   Genes: peg.1437 and peg.2897

253. Xanthine:NAD+ oxidoreductase, EC 1.17.1.4
   H2O + NAD + HYXN <=> NADH + H+ + XAN  (cytosol)
   Genes: peg.1701

254. xanthine:NAD+ oxidoreductase, EC 1.17.1.4
   H2O + NAD + XAN <=> NADH + H+ + Urate  (cytosol)
   Genes: peg.1701

255. XMP:pyrophosphate phosphoribosyltransferase, EC 2.4.2.8
   PRPP + XAN => PPi + XMP  (cytosol)
   Genes: peg.2263

256. L-Leucine-ABC transport, EC 3.6.3.22
   H2O [cytosol] + ATP [cytosol] + L-Leucine [extracellular] => ADP [cytosol] + Phosphate [cytosol] + H+ [cytosol] + L-Leucine [cytosol]
   Genes: peg.1877 and peg.1878 and peg.2230 and peg.2231 and peg.2232

257. glycerol-3-phosphate acyltransferase (C14:0), EC 2.3.1.15
   Glycerol-3-phosphate + Myristoyl-ACP => ACP + 1-tetradecanoyl-sn-glycerol 3-phosphate  (cytosol)
   Genes: peg.1437 and peg.2897

258. Undecaprenyl-diphospho-N-acetylmuramoyl-(N-acetylglucosamine)-, EC 6.3.1.2
   ATP + NH3 + Undecaprenyl-diphospho-N-acetylmuramoyl-(N-acetylglucosamine)-L-alanyl-D-glutamyl-L-lysyl-D-alanyl-D-alanine => ADP + Phosphate + H+ + Undecaprenyl-diphospho-N-acetylmuramoyl-(N-acetylglucosamine)-L-alanyl-D-glutaminyl-L-lysyl-D-alanyl-D-alanine  (cytosol)
   Genes: peg.1193

259. ATP:lipoate adenylyltransferase, EC 2.7.7.63
   ATP + H+ + Lipoate <=> PPi + Lipoyl-AMP  (cytosol)
   Genes: peg.2384

260. Hexadecanoate transport via proton symport
   H+ [extracellular] + Palmitate [extracellular] <=> H+ [cytosol] + Palmitate [cytosol]
   Genes: peg.1376

261. Biotin synthase, EC 2.8.1.6
   S-Adenosyl-L-methionine + S + Dethiobiotin => L-Methionine + H+ + BIOT + 5'-Deoxyadenosine  (cytosol)
   Genes: peg.1421

262. NCAIR synthetase and NCAIR mutase
   ATP + H2CO3 + AIR => ADP + Phosphate + H+ + 5'-Phosphoribosyl-4-carboxy-5-aminoimidazole  (cytosol)
   Genes: peg.3073

263. ATP synthase (four protons for one ATP), EC 3.6.3.14
   ADP [cytosol] + Phosphate [cytosol] + 4 H+ [extracellular] <=> H2O [cytosol] + ATP [cytosol] + 3 H+ [cytosol]
   Genes: peg.3332 and peg.3334 and peg.3335 and peg.3380 and peg.3381 and peg.3382 and peg.3383 and peg.3384 and peg.3385 and peg.3386

264. ATP:Sedoheptulose 7-phosphate 1-phosphotransferase, EC 2.7.1.11
   ATP + Sedoheptulose7-phosphate <=> ADP + Sedoheptulose 1,7-bisphosphate  (cytosol)
   Genes: (peg.1013) or (peg.1957)

265. (S)-Hydroxydecanoyl-CoA hydro-lyase, EC 4.2.1.17
   (S)-Hydroxydecanoyl-CoA <=> H2O + (2E)-Decenoyl-CoA  (cytosol)
   Genes: (peg.1537) or (peg.1540) or (peg.1545) or (peg.1670) or (peg.1902) or (peg.3260) or (peg.934)

266. acyl-CoA dehydrogenase (decanoyl-CoA), EC 1.3.99.3
   NADH + H+ + (2E)-Decenoyl-CoA => NAD + Decanoyl-CoA  (cytosol)
   Genes: peg.3282 and peg.3283

267. O-Phospho-4-hydroxy-L-threonine phospho-lyase (adding water), EC 4.2.3.1
   H2O + 4-(Phosphonooxy)-threonine => Phosphate + H+ + 4-Hydroxy-L-threonine  (cytosol)
   Genes: peg.1083

268. 4-Guanidinobutanamide amidohydrolase, EC 3.5.1.4
   H2O + 4-Guanidinobutanamide => NH3 + 4-Guanidinobutanoate  (cytosol)
   Genes: peg.3504

269. Guanosine-3',5'-bis(diphosphate) 3'-pyrophosphohydrolase, EC 3.1.7.2
   H2O + Guanosine 3',5'-bis(diphosphate) => PPi + GDP  (cytosol)
   Genes: peg.2569

270. aminopeptidase, EC 3.4.11.2
   H2O + gly-pro-L => Glycine + H+ + L-Proline  (cytosol)
   Genes: (peg.1057) or (peg.3336) or (peg.675)

271. Potassium ABC transporter, EC 3.6.3.10, 3.6.3.12, 7.2.2.d
   H2O [cytosol] + ATP [cytosol] + K+ [extracellular] => ADP [cytosol] + Phosphate [cytosol] + H+ [cytosol] + K+ [cytosol]
   Genes: peg.2874 and peg.2875 and peg.2876

272. 2-phenylacetamide amidohydrolase, EC 3.5.1.4
   H2O + H+ + 2-Phenylacetamide <=> NH3 + PACT  (cytosol)
   Genes: peg.3504

273. cytochrome oxidase bo3 (ubiquinol-8: 2.5 protons)
   0.5 O2 [cytosol] + 2.5 H+ [cytosol] + Ubiquinol-8 [cytosol] => H2O [cytosol] + 2.5 H+ [extracellular] + Ubiquinone-8 [cytosol]
   Genes: (peg.1870) or (peg.2192 and peg.2193) or (peg.2987 and peg.2988) or (peg.324)

274. UDPMurAc(oyl-L-Ala-D-gamma-Glu-L-Lys-D-Ala-D-Ala):undecaprenyl-, EC 2.7.8.13
   Undecaprenylphosphate + UDPMurAc(oyl-L-Ala-D-gamma-Glu-L-Lys-D-Ala-D-Ala) <=> UMP + MurAc(oyl-L-Ala-D-gamma-Glu-L-Lys-D-Ala-D-Ala)-diphospho- undecaprenol  (cytosol)
   Genes: peg.437

275. ATP:nucleoside-phosphate phosphotransferase, EC 2.7.4.4
   ATP + UMP <=> ADP + UDP  (cytosol)
   Genes: peg.1930

276. UDP-N-acetylglucosamine:undecaprenylphosphate N-acetylglucosamine -1-phosphate transferase, EC 2.7.8.33
   UDP-N-acetylglucosamine + Undecaprenylphosphate <=> UMP + Undecaprenyl diphospho N-acetyl-glucosamine  (cytosol)
   Genes: peg.1346

277. UDPMurAc(oyl-L-Ala-D-gamma-Glu-L-Lys-D-Ala-D-Ala):undecaprenyl-, EC 2.7.8.13
   Undecaprenylphosphate + UDP-N-acetylmuramoyl-L-alanyl-D-glutamyl-6-carboxy-L-lysyl-D-alanyl- D-alanine <=> UMP + Undecaprenyl-diphospho-N-acetylmuramoyl-L-alanyl-D-glutamyl-meso-2-6-diaminopimeloyl-D-alanyl-D-alanine  (cytosol)
   Genes: peg.437

278. UDP-N-acetylglucosamine-N-acetylmuramyl-(pentapeptide)pyrophosphoryl-undecaprenol N-acetylglucosamine transferase, EC 2.4.1.227
   UDP-N-acetylglucosamine + Undecaprenyl-diphospho-N-acetylmuramoyl-L-alanyl-D-glutamyl-meso-2-6-diaminopimeloyl-D-alanyl-D-alanine <=> UDP + Undecaprenyl-diphospho-N-acetylmuramoyl--N-acetylglucosamine-L-ala-D-glu-meso-2-6-diaminopimeloyl-D-ala-D-ala  (cytosol)
   Genes: peg.440

279. Undecaprenyl-diphospho-N-acetylmuramoyl-(N-acetylglucosamine)-, EC 6.3.1.2
   ATP + NH3 + Undecaprenyl-diphospho-N-acetylmuramoyl--N-acetylglucosamine-L-ala-D-glu-meso-2-6-diaminopimeloyl-D-ala-D-ala => ADP + Phosphate + H+ + Undecaprenyl-diphospho-N-acetylmuramoyl-(N-acetylglucosamine)-L-alanyl-D-glutaminyl-meso-2,6-diaminopimeloyl-D-alanyl-D-alanine  (cytosol)
   Genes: peg.1193

280. UDP-N-acetylglucosamine-N-acetylmuramyl-(pentapeptide)pyrophosphoryl-undecaprenol N-acetylglucosamine transferase, EC 2.4.1.227
   UDP-N-acetylglucosamine + MurAc(oyl-L-Ala-D-gamma-Glu-L-Lys-D-Ala-D-Ala)-diphospho- undecaprenol <=> UDP + Undecaprenyl-diphospho-N-acetylmuramoyl-(N-acetylglucosamine)-L-alanyl-gamma-D-glutamyl-L-lysyl-D-alanyl-D-alanine  (cytosol)
   Genes: peg.440

281. Undecaprenyl-diphospho-N-acetylmuramoyl-(N-acetylglucosamine)-, EC 6.3.1.2
   ATP + NH3 + Undecaprenyl-diphospho-N-acetylmuramoyl-(N-acetylglucosamine)-L-alanyl-gamma-D-glutamyl-L-lysyl-D-alanyl-D-alanine => ADP + Phosphate + H+ + Undecaprenyl-diphospho-N-acetylmuramoyl-(N-acetylglucosamine)-L-alanyl-D-isoglutaminyl-L-lysyl-D-alanyl-D-alanine  (cytosol)
   Genes: peg.1193

282. Orthophosphate-ABC transport, EC 3.6.3.27, 3.A.1.7.-, 7.3.2.1
   H2O [cytosol] + ATP [cytosol] + Phosphate [extracellular] <=> ADP [cytosol] + 2 Phosphate [cytosol] + H+ [cytosol]
   Genes: (peg.3215 and peg.3216 and peg.3218) or (peg.808)

283. nitrate transport in via proton symport
   H+ [extracellular] + Nitrate [extracellular] <=> H+ [cytosol] + Nitrate [cytosol]
   Genes: peg.345 and peg.346

284. Nitrate reductase (Menaquinol-8)
   2 H+ [cytosol] + Nitrate [cytosol] + Menaquinol 8 [cytosol] <=> H2O [cytosol] + 2 H+ [extracellular] + Nitrite [cytosol] + Menaquinone 8 [cytosol]
   Genes: peg.1112 and peg.1113 and peg.1114

285. ammonia:ferricytochrome-c oxidoreductase, EC 1.7.2.2
   2 H2O + NH3 + 6 Cytochrome c3+ <=> 8 H+ + Nitrite + 6 Cytochrome c2+  (cytosol)
   Genes: peg.308

286. ammonium-hydroxide:NADP+ oxidoreductase, EC 1.7.1.4
   3 NADH + 5 H+ + Nitrite => 2 H2O + 3 NAD + NH3  (cytosol)
   Genes: peg.2071 and peg.2072

287. Nitrate reductase (Ubiquinol-8), EC 1.7.99.4
   2 H+ [cytosol] + Nitrate [cytosol] + Ubiquinol-8 [cytosol] <=> H2O [cytosol] + 2 H+ [extracellular] + Nitrite [cytosol] + Ubiquinone-8 [cytosol]
   Genes: peg.1112 and peg.1113 and peg.1114

288. ammonium-hydroxide:NAD(P)+ oxidoreductase, EC 1.7.1.4
   3 NADPH + 5 H+ + Nitrite => 2 H2O + 3 NADP + NH3  (cytosol)
   Genes: peg.2071 and peg.2072

289. nitrite transport in via proton symport
   H+ [extracellular] + Nitrite [extracellular] <=> H+ [cytosol] + Nitrite [cytosol]
   Genes: peg.345 and peg.346

290. cytochrome-c oxidase (H+/e- = 2), EC 1.9.3.1
   0.5 O2 [cytosol] + 6 H+ [cytosol] + 2 Cytochrome c2+ [cytosol] <=> H2O [cytosol] + 4 H+ [extracellular] + 2 Cytochrome c3+ [cytosol]
   Genes: peg.279 and peg.280 and peg.282

291. fumarate reductase, EC 1.3.99.1
   Fumarate + Menaquinol 8 <=> Succinate + Menaquinone 8  (cytosol)
   Genes: (peg.2836 and peg.2837) or (peg.322 and peg.323)

292. fumarate reductase, EC 1.3.99.1
   Fumarate + 2-Demethylmenaquinol 8 <=> Succinate + 2-Demethylmenaquinone 8  (cytosol)
   Genes: (peg.2836 and peg.2837) or (peg.322 and peg.323)

293. Succinate-semialdehyde:NADP+ oxidoreductase, EC 1.2.1.16
   H2O + NADP + 4-Oxobutanoate <=> NADPH + Succinate + 2 H+  (cytosol)
   Genes: peg.3370

294. succinate dehydrogenase (irreversible), EC 1.3.99.1
   Succinate + Ubiquinone-8 <=> Fumarate + Ubiquinol-8  (cytosol)
   Genes: (peg.2836 and peg.2837) or (peg.322 and peg.323)

295. protoporphyrinogen oxidase (anaerobic), EC 1.3.3.4
   3 Fumarate + ProtoporphyrinogenIX <=> 3 Succinate + Protoporphyrin  (cytosol)
   Genes: peg.3239

296. Isocitrate glyoxylate-lyase, EC 4.1.3.1
   Isocitrate <=> Succinate + Glyoxalate  (cytosol)
   Genes: GAP FILLING

297. N-Succinyl-LL-2,6-diaminoheptanedioate amidohydrolase, EC 3.5.1.18
   H2O + N-Succinyl-L-2,6-diaminopimelate <=> Succinate + LL-2,6-Diaminopimelate  (cytosol)
   Genes: GAP FILLING

298. Glycolate oxidase
   Glycolate + Ubiquinone-8 <=> Glyoxalate + Ubiquinol-8  (cytosol)
   Genes: peg.2480

299. NADH dehydrogenase (demethylmenaquinone-8 & 0 protons), EC 1.6.5.3
   NADH + H+ + 2-Demethylmenaquinone 8 => NAD + 2-Demethylmenaquinol 8  (cytosol)
   Genes: peg.3091

300. glycerol-3-phosphate dehydrogenase (demethylmenaquinone-8), EC 1.1.99.5
   Glycerol-3-phosphate + 2-Demethylmenaquinone 8 => Glycerone-phosphate + 2-Demethylmenaquinol 8  (cytosol)
   Genes: peg.1994

301. D-Fructose-1,6-bisphosphate D-glyceraldehyde-3-phosphate-lyase, EC 4.1.2.13
   D-fructose-1,6-bisphosphate <=> Glycerone-phosphate + Glyceraldehyde3-phosphate  (cytosol)
   Genes: GAP FILLING

302. Glycolate oxidase
   Glycolate + 2-Demethylmenaquinone 8 => Glyoxalate + 2-Demethylmenaquinol 8  (cytosol)
   Genes: peg.2480

303. S-adenosylmethione:2-demethylmenaquinone methyltransferase
   S-Adenosyl-L-methionine + 2-Demethylmenaquinone 8 => S-Adenosyl-homocysteine + H+ + Menaquinone 8  (cytosol)
   Genes: peg.1735

304. 2-octaprenyl-6-hydroxyphenol methylase, EC 2.1.1.64
   S-Adenosyl-L-methionine + 2-Octaprenyl-6-hydroxyphenol <=> S-Adenosyl-homocysteine + H+ + 2-Octaprenyl-6-methoxyphenol  (cytosol)
   Genes: INITIAL GAP FILLING

305. S-Adenosyl-L-homocysteine homocysteinylribohydrolase, EC 3.2.2.9
   H2O + S-Adenosyl-homocysteine <=> Adenine + S-Ribosylhomocysteine  (cytosol)
   Genes: GAP FILLING

306. S-(5-deoxy-D-ribos-5-yl)-L-homocysteine homocysteine-lyase, EC 4.4.1.21
   S-Ribosylhomocysteine <=> Homocysteine + 4-5-dihydroxy-2-3-pentanedione  (cytosol)
   Genes: GAP FILLING

307. 3-demethylubiquinone-9 3-o-methyltransferase, EC 2.1.1.64
   S-Adenosyl-L-methionine + 2-Octaprenyl-3-methyl-5-hydroxy-6-methoxy-1,4-benzoquinone <=> S-Adenosyl-homocysteine + Ubiquinone-8  (cytosol)
   Genes: GAP FILLING

308. 2-octaprenyl-6-methoxyphenol hydroxylase
   O2 + 2-Octaprenyl-6-methoxyphenol => H2O + 2-Octaprenyl-6-methoxy-1,4-benzoquinone  (cytosol)
   Genes: GAP FILLING

309. NADH dehydrogenase (menaquinone-8 & 0 protons), EC 1.6.5.3
   NADH + H+ + Menaquinone 8 => NAD + Menaquinol 8  (cytosol)
   Genes: peg.3091

310. cytochrome oxidase bd (menaquinol-8: 2 protons)
   0.5 O2 [cytosol] + 2 H+ [cytosol] + Menaquinol 8 [cytosol] => H2O [cytosol] + 2 H+ [extracellular] + Menaquinone 8 [cytosol]
   Genes: (peg.1870) or (peg.2185 and peg.2186) or (peg.2192 and peg.2193) or (peg.324) or (peg.566)

311. Glycolate oxidase
   Glycolate + Menaquinone 8 => Glyoxalate + Menaquinol 8  (cytosol)
   Genes: peg.2480

312. glycerol-3-phosphate dehydrogenase (menaquinone-8), EC 1.1.99.5
   Glycerol-3-phosphate + Menaquinone 8 => Glycerone-phosphate + Menaquinol 8  (cytosol)
   Genes: peg.1994